One subsystem of blankName (QuantitativeBiology/ai-hackathon-humangem), a genome-scale metabolic model of Homo sapiens: 18 reactions and 9 genes.

- (2E)-decenoyl-CoA ⇌ trans-3-decenoyl-CoA in the peroxisome. MAR03323 (EC 5.3.3.8), encoded by HADHA and EHHADH and ECI1 and ECI2.
- FAD + linoleoyl-CoA ⇌ FADH2 + trans,cis,cis-2,9,12-octadecatrienoyl-CoA in the peroxisome. MAR02804 (EC 1.3.99.13, 1.3.3.6), encoded by ACOX3 or ACOX1. PMID 10407780, 11356167, 8973539.
- H2O + trans,cis,cis-2,9,12-octadecatrienoyl-CoA → (3S)-3-hydroxylinoleoyl-CoA in the peroxisome. MAR03302 (EC 4.2.1.17), encoded by HADHA and EHHADH and ECI1 and ECI2. PMID 9920399, 10407780, 7923814, 9568246.
- (3S)-3-hydroxylinoleoyl-CoA + NAD+ → 3-oxolinoleoyl-CoA + H+ + NADH in the peroxisome. MAR03304 (EC 1.1.1.35, 1.1.1.211), encoded by ACAA1 and EHHADH and HSD17B4. PMID 7846063.
- 3-oxolinoleoyl-CoA + CoA → acetyl-CoA + cis,cis-palmito-7,10-dienoyl-CoA in the peroxisome. MAR03305 (EC 2.3.1.16), encoded by ACAA1 and MYO5B. PMID 10407780, 9920399, 7923814, 9568246.
- cis,cis-palmito-7,10-dienoyl-CoA + FAD ⇌ FADH2 + trans,cis,cis-2,7,10-hexadecatrienoyl-CoA in the peroxisome. MAR02808 (EC 1.3.99.13, 1.3.3.6), encoded by ACOX3 or ACOX1. PMID 10407780, 11356167, 8973539.
- H2O + trans,cis,cis-2,7,10-hexadecatrienoyl-CoA → (3S)-3-hydroxy-cis,cis-palmito-7,10-dienoyl-CoA in the peroxisome. MAR03307 (EC 4.2.1.17), encoded by HADHA and EHHADH and ECI1 and ECI2. PMID 9920399, 9568246, 7923814, 10407780, 7775433, 10407780.
- (3S)-3-hydroxy-cis,cis-palmito-7,10-dienoyl-CoA + NAD+ → 3-oxo-cis,cis-7,10-hexadecadienoyl-CoA + H+ + NADH in the peroxisome. MAR03309 (EC 1.1.1.35, 1.1.1.211), encoded by ACAA1 and EHHADH and HSD17B4. PMID 10407780, 7775433.
- 3-oxo-cis,cis-7,10-hexadecadienoyl-CoA + CoA → acetyl-CoA + cis,cis-myristo-5,8-dienoyl-CoA in the peroxisome. MAR03310 (EC 2.3.1.16), encoded by ACAA1 and MYO5B. PMID 10407780, 9568246, 7923814, 9920399, 7775433, 10407780.
- cis,cis-myristo-5,8-dienoyl-CoA + FAD ⇌ FADH2 + trans-2-cis,cis-5,8-tetradecatrienoyl-CoA in the peroxisome. MAR02810 (EC 1.3.99.13, 1.3.3.6), encoded by ACOX3 or ACOX1. PMID 10407780, 11356167, 8973539.
- H2O + trans-2-cis,cis-5,8-tetradecatrienoyl-CoA → 3(S)-hydroxy-(5Z,8Z)-tetradecadienoyl-CoA in the peroxisome. MAR03312 (EC 4.2.1.17), encoded by HADHA and EHHADH and ECI1 and ECI2. PMID 9920399, 10407780, 7923814, 9568246.
- 3(S)-hydroxy-(5Z,8Z)-tetradecadienoyl-CoA + NAD+ → 3-oxo-cis,cis-5,8-tetradecadienoyl-CoA + H+ + NADH in the peroxisome. MAR03314 (EC 1.1.1.35, 1.1.1.211), encoded by ACAA1 and EHHADH and HSD17B4. PMID 11451959.
- 3-oxo-cis,cis-5,8-tetradecadienoyl-CoA + CoA → acetyl-CoA + cis,cis-3,6-dodecadienoyl-CoA in the peroxisome. MAR03315 (EC 2.3.1.16), encoded by ACAA1 and MYO5B. PMID 10407780, 9920399, 7923814, 9568246.
- cis,cis-3,6-dodecadienoyl-CoA → trans,cis-lauro-2,6-dienoyl-CoA in the peroxisome. cis,cis-3,6-Dodecadienoyl-CoA delta3-cis-delta2-trans-isomerase (EC 5.3.3.8), encoded by HADHA and EHHADH and ECI1 and ECI2. PMID 10407780.
- H2O + trans,cis-lauro-2,6-dienoyl-CoA → (3S)-3-hydroxydodec-cis-6-enoyl-CoA in the peroxisome. MAR03317 (EC 4.2.1.17), encoded by HADHA and EHHADH and ECI1 and ECI2. PMID 9920399, 10407780, 7923814, 9568246.
- (3S)-3-hydroxydodec-cis-6-enoyl-CoA + NAD+ → 3-oxolaur-6-cis-enoyl-CoA + H+ + NADH in the peroxisome. MAR03319 (EC 1.1.1.35, 1.1.1.211), encoded by ACAA1 and EHHADH and HSD17B4.
- 3-oxolaur-6-cis-enoyl-CoA + CoA → 4-cis-decenoyl-CoA + acetyl-CoA in the peroxisome. MAR03320 (EC 2.3.1.16), encoded by ACAA1 and MYO5B. PMID 7923814, 9920399, 10407780, 9568246.
- 4-cis-decenoyl-CoA → 2-trans-4-cis-decadienoyl-CoA + 2 H+ in the peroxisome. MAR03321 (EC 1.3.3.6), encoded by ACOX3 or ACOX1. PMID 8973539, 10407780, 11356167.

Genes: HADHA, EHHADH, ECI1, ECI2, ACAA1, HSD17B4, MYO5B, ACOX3, ACOX1

Subsystem: Beta oxidation of di-unsaturated fatty acids (n-6) (peroxisomal)